Atrazine degradation in Levilactobacillus brevis
Subsystem of Lactobacillus brevis strain JK09 (Tjmoutinho/Lactobacillus), a genome-scale metabolic model of Levilactobacillus brevis. It holds 4 reactions and 3 genes.
The model file names no subsystems; reactions are grouped by the subsystem or pathway that their identifiers have in BiGG, VMH, KEGG or MetaCyc, so a group may be only a fragment of its pathway.

1. rxn04779 (rxn04779_c), EC 3.5.4.-
   H2O + H+ + Cyromazine <=> NH3 + N-Cyclopropylammeline  (cytosol)
   Genes: 1580_._133_._peg_._1490

2. rxn04780 (rxn04780_c), EC 3.5.4.-
   H2O + H+ + N-Cyclopropylammeline <=> NH3 + N-Cyclopropylammelide  (cytosol)
   Genes: 1580_._133_._peg_._1490

3. rxn04781 (rxn04781_c), EC 3.5.4.-
   H2O + H+ + N-Cyclopropylammelide <=> Cyanuric acid + Cyclopropylamine  (cytosol)
   Genes: 1580_._133_._peg_._1490

4. biuret amidohydrolase (rxn03849_c), EC 3.5.1.84
   H2O + Biuret <=> NH3 + Allophanate  (cytosol)
   Genes: 1580_._133_._peg_._1591 or 1580_._133_._peg_._2296